One subsystem of Psimiae_withATPM (gestrellaa/p_simiae_modeling), a genome-scale metabolic model of an organism or community that the file does not name: 20 reactions and 56 genes.
The model file names no subsystems; reactions are grouped by the subsystem or pathway that their identifiers have in BiGG, VMH, KEGG or MetaCyc, so a group may be only a fragment of its pathway.

1. Carbon-dioxide:ammonia ligase (ADP-forming,carbamate-phosphorylating), EC 6.3.4.16
   H2O + 2 ATP + CO2 + NH3 -> 2 ADP + Phosphate + 3 H+ + Carbamoylphosphate  (cytosol)
   Genes: psimiae_utrecht_RASTtk.CDS.1258
   Rhea 10627; KEGG R00149; MetaNetX MNXR96884

2. (S)-1-pyrroline-5-carboxylate:NADP+ oxidoreductase, EC 1.5.1.12
   2 H2O + NADP + 1-Pyrroline-5-carboxylate <-> NADPH + L-Glutamate + H+  (cytosol)
   Genes: psimiae_utrecht_RASTtk.CDS.437
   Rhea 24885; KEGG R00708; MetaNetX MNXR106651, MNXR138986

3. L-Alanine:2-oxoglutarate aminotransferase, EC 2.6.1.2
   2-Oxoglutarate + L-Alanine <-> Pyruvate + L-Glutamate  (cytosol)
   Genes: psimiae_utrecht_RASTtk.CDS.4355 or psimiae_utrecht_RASTtk.CDS.1706
   Rhea 19456; KEGG R00258; MetaNetX MNXR95698

4. L-glutamine:D-fructose-6-phosphate isomerase (deaminating), EC 2.6.1.16
   L-Glutamine + D-fructose-6-phosphate <-> L-Glutamate + D-Glucosamine phosphate  (cytosol)
   Genes: psimiae_utrecht_RASTtk.CDS.5655
   Rhea 13240, 13238; KEGG R00768; MetaNetX MNXR138476

5. L-Glutamate:NAD+ oxidoreductase (deaminating), EC 1.4.1.4, 1.4.1.3, 1.4.1.2
   H2O + NAD + L-Glutamate <-> NADH + NH3 + 2-Oxoglutarate + H+  (cytosol)
   Genes: psimiae_utrecht_RASTtk.CDS.2997
   Rhea 15136; KEGG R00243; MetaNetX MNXR100085

6. 4-Aminobutanoate:2-oxoglutarate aminotransferase, EC 2.6.1.19
   2-Oxoglutarate + GABA <-> L-Glutamate + 4-Oxobutanoate  (cytosol)
   Genes: psimiae_utrecht_RASTtk.CDS.179 and psimiae_utrecht_RASTtk.CDS.4625
   Rhea 23355; KEGG R01648; MetaNetX MNXR95186

7. L-Glutamate:ammonia ligase (ADP-forming), EC 6.3.1.2
   ATP + NH3 + L-Glutamate -> ADP + Phosphate + L-Glutamine + H+  (cytosol)
   Genes: psimiae_utrecht_RASTtk.CDS.332 or (psimiae_utrecht_RASTtk.CDS.2097 and psimiae_utrecht_RASTtk.CDS.2338 and psimiae_utrecht_RASTtk.CDS.5393 and psimiae_utrecht_RASTtk.CDS.5392 and psimiae_utrecht_RASTtk.CDS.1467)
   Rhea 16172; KEGG R00253; MetaNetX MNXR100024

8. L-aspartate:L-glutamine amido-ligase (AMP-forming), EC 6.3.5.4
   H2O + ATP + L-Aspartate + L-Glutamine -> PPi + AMP + L-Glutamate + 2 H+ + L-Asparagine  (cytosol)
   Genes: psimiae_utrecht_RASTtk.CDS.3813 and psimiae_utrecht_RASTtk.CDS.2267
   Rhea 12231, 12229; KEGG R00578; MetaNetX MNXR96059

9. L-Glutamate:NADP+ oxidoreductase (deaminating), EC 1.4.1.4, 1.4.1.3
   H2O + NADP + L-Glutamate <-> NADPH + NH3 + 2-Oxoglutarate + H+  (cytosol)
   Genes: psimiae_utrecht_RASTtk.CDS.4805 or psimiae_utrecht_RASTtk.CDS.403 or (psimiae_utrecht_RASTtk.CDS.3560 and psimiae_utrecht_RASTtk.CDS.1334 and psimiae_utrecht_RASTtk.CDS.1679 and psimiae_utrecht_RASTtk.CDS.3320 and psimiae_utrecht_RASTtk.CDS.3430 and psimiae_utrecht_RASTtk.CDS.5016 and psimiae_utrecht_RASTtk.CDS.5637 and psimiae_utrecht_RASTtk.CDS.1313 and psimiae_utrecht_RASTtk.CDS.402 and psimiae_utrecht_RASTtk.CDS.3964)
   Rhea 11615; KEGG R00248; MetaNetX MNXR100086

10. L-Aspartate:2-oxoglutarate aminotransferase, EC 2.6.1.1
   2-Oxoglutarate + L-Aspartate <-> L-Glutamate + Oxaloacetate  (cytosol)
   Genes: (psimiae_utrecht_RASTtk.CDS.1816 and psimiae_utrecht_RASTtk.CDS.3178 and psimiae_utrecht_RASTtk.CDS.2697 and psimiae_utrecht_RASTtk.CDS.4171 and psimiae_utrecht_RASTtk.CDS.5599 and psimiae_utrecht_RASTtk.CDS.2581 and psimiae_utrecht_RASTtk.CDS.2953 and psimiae_utrecht_RASTtk.CDS.3774 and psimiae_utrecht_RASTtk.CDS.2989 and psimiae_utrecht_RASTtk.CDS.2349 and psimiae_utrecht_RASTtk.CDS.3948) or psimiae_utrecht_RASTtk.CDS.1620 or psimiae_utrecht_RASTtk.CDS.3707 or psimiae_utrecht_RASTtk.CDS.3844
   Rhea 21827; KEGG R00355; MetaNetX MNXR96079

11. L-Glutamate:NADP+ oxidoreductase (transaminating), EC 1.4.1.13
   NADP + 2 L-Glutamate <-> NADPH + 2-Oxoglutarate + L-Glutamine + H+  (cytosol)
   Genes: psimiae_utrecht_RASTtk.CDS.1334 and psimiae_utrecht_RASTtk.CDS.1679 and psimiae_utrecht_RASTtk.CDS.3320 and psimiae_utrecht_RASTtk.CDS.1313 and psimiae_utrecht_RASTtk.CDS.403 and psimiae_utrecht_RASTtk.CDS.3430 and psimiae_utrecht_RASTtk.CDS.5016 and psimiae_utrecht_RASTtk.CDS.5637 and psimiae_utrecht_RASTtk.CDS.3560 and psimiae_utrecht_RASTtk.CDS.402 and psimiae_utrecht_RASTtk.CDS.3964
   Rhea 15503, 11613; KEGG R00114; MetaNetX MNXR100291

12. L-Glutamine amidohydrolase, EC 3.5.1.2, 6.3.5.4, 3.5.1.38, 6.3.5.5
   H2O + L-Glutamine -> NH3 + L-Glutamate  (cytosol)
   Genes: psimiae_utrecht_RASTtk.CDS.3081 or psimiae_utrecht_RASTtk.CDS.4761 or psimiae_utrecht_RASTtk.CDS.4762
   Rhea 15892, 15890; KEGG R00256; MetaNetX MNXR100030

13. L-Asparagine amidohydrolase, EC 3.5.1.1, 3.5.1.38
   H2O + L-Asparagine -> NH3 + L-Aspartate  (cytosol)
   Genes: psimiae_utrecht_RASTtk.CDS.5594 or psimiae_utrecht_RASTtk.CDS.3661
   Rhea 21017, 21019; KEGG R00485; MetaNetX MNXR96056

14. L-Aspartic acid:oxygen oxidoreductase (deaminating), EC 1.4.3.16, 1.4.3.2
   H2O + O2 + L-Aspartate -> NH3 + H2O2 + Oxaloacetate  (cytosol)
   Genes: psimiae_utrecht_RASTtk.CDS.1418
   Rhea 19028; KEGG R00357; MetaNetX MNXR96088

15. aspartate racemase, EC 5.1.1.13
   L-Aspartate <-> D-Aspartate  (cytosol)
   Genes: psimiae_utrecht_RASTtk.CDS.2774 and psimiae_utrecht_RASTtk.CDS.3777
   Rhea 14976; KEGG R00491; MetaNetX MNXR96097

16. L-Citrulline:L-aspartate ligase (AMP-forming), EC 6.3.4.5
   ATP + L-Aspartate + Citrulline -> PPi + AMP + 2 H+ + L-Argininosuccinate  (cytosol)
   Genes: psimiae_utrecht_RASTtk.CDS.1128
   Rhea 10935, 10933; KEGG R01954; MetaNetX MNXR141914, MNXR95949

17. 2-(Nomega-L-arginino)succinate arginine-lyase (fumarate-forming), EC 4.3.2.1
   L-Argininosuccinate <-> L-Arginine + Fumarate  (cytosol)
   Genes: psimiae_utrecht_RASTtk.CDS.4316 and psimiae_utrecht_RASTtk.CDS.5473
   Rhea 24023; KEGG R01086; MetaNetX MNXR95948

18. L-Aspartate ammonia-lyase, EC 4.3.1.1, 3.5.1.38
   L-Aspartate <-> NH3 + Fumarate  (cytosol)
   Genes: psimiae_utrecht_RASTtk.CDS.5592
   Rhea 16604; KEGG R00490; MetaNetX MNXR96099

19. Succinate-semialdehyde:NADP+ oxidoreductase, EC 1.2.1.79, 1.2.1.16
   H2O + NADP + 4-Oxobutanoate -> NADPH + Succinate + 2 H+  (cytosol)
   Genes: psimiae_utrecht_RASTtk.CDS.178
   Rhea 13216, 13214; KEGG R00714; MetaNetX MNXR104541

20. Succinate-semialdehyde:NAD+ oxidoreductase, EC 1.2.1.24, 1.2.1.16
   H2O + NAD + 4-Oxobutanoate -> NADH + Succinate + 2 H+  (cytosol)
   Genes: psimiae_utrecht_RASTtk.CDS.3710
   Rhea 13218, 13220; KEGG R00713; MetaNetX MNXR104540

Genes: psimiae_utrecht_RASTtk.CDS.178, psimiae_utrecht_RASTtk.CDS.1418, psimiae_utrecht_RASTtk.CDS.3813, psimiae_utrecht_RASTtk.CDS.2267, psimiae_utrecht_RASTtk.CDS.4355, psimiae_utrecht_RASTtk.CDS.1706, psimiae_utrecht_RASTtk.CDS.4316, psimiae_utrecht_RASTtk.CDS.5473, psimiae_utrecht_RASTtk.CDS.5655, psimiae_utrecht_RASTtk.CDS.2997, psimiae_utrecht_RASTtk.CDS.179, psimiae_utrecht_RASTtk.CDS.4625, psimiae_utrecht_RASTtk.CDS.2774, psimiae_utrecht_RASTtk.CDS.3777, psimiae_utrecht_RASTtk.CDS.3710, psimiae_utrecht_RASTtk.CDS.332, psimiae_utrecht_RASTtk.CDS.2097, psimiae_utrecht_RASTtk.CDS.2338, psimiae_utrecht_RASTtk.CDS.5393, psimiae_utrecht_RASTtk.CDS.5392, psimiae_utrecht_RASTtk.CDS.1467, psimiae_utrecht_RASTtk.CDS.1258, psimiae_utrecht_RASTtk.CDS.3081, psimiae_utrecht_RASTtk.CDS.4761, psimiae_utrecht_RASTtk.CDS.4762, psimiae_utrecht_RASTtk.CDS.4805, psimiae_utrecht_RASTtk.CDS.403, psimiae_utrecht_RASTtk.CDS.3560, psimiae_utrecht_RASTtk.CDS.1334, psimiae_utrecht_RASTtk.CDS.1679, psimiae_utrecht_RASTtk.CDS.3320, psimiae_utrecht_RASTtk.CDS.3430, psimiae_utrecht_RASTtk.CDS.5016, psimiae_utrecht_RASTtk.CDS.5637, psimiae_utrecht_RASTtk.CDS.1313, psimiae_utrecht_RASTtk.CDS.402, psimiae_utrecht_RASTtk.CDS.3964, psimiae_utrecht_RASTtk.CDS.1816, psimiae_utrecht_RASTtk.CDS.3178, psimiae_utrecht_RASTtk.CDS.2697, psimiae_utrecht_RASTtk.CDS.4171, psimiae_utrecht_RASTtk.CDS.5599, psimiae_utrecht_RASTtk.CDS.2581, psimiae_utrecht_RASTtk.CDS.2953, psimiae_utrecht_RASTtk.CDS.3774, psimiae_utrecht_RASTtk.CDS.2989, psimiae_utrecht_RASTtk.CDS.2349, psimiae_utrecht_RASTtk.CDS.3948, psimiae_utrecht_RASTtk.CDS.1620, psimiae_utrecht_RASTtk.CDS.3707, psimiae_utrecht_RASTtk.CDS.3844, psimiae_utrecht_RASTtk.CDS.1128, psimiae_utrecht_RASTtk.CDS.5594, psimiae_utrecht_RASTtk.CDS.3661, psimiae_utrecht_RASTtk.CDS.5592, psimiae_utrecht_RASTtk.CDS.437

Subsystem: Alanine, aspartate and glutamate metabolism